SRR9274966.asm1 (Gibbons-Lab/2021_microbiome_course_data): Glyoxylate and dicarboxylate metabolism
Organism: an organism or community that the file does not name
4 reactions and 4 genes.
The model file names no subsystems; reactions are grouped by the subsystem or pathway that their identifiers have in BiGG, VMH, KEGG or MetaCyc, so a group may be only a fragment of its pathway.

1. 2-dehydro-3-deoxy-phosphogluconate aldolase, EC 4.1.3.16, 4.1.3.42
   4 Hydroxy 2 oxoglutarate <=> Glyoxylate + Pyruvate  (cytosol)

2. Glyoxylate oxidase
   Glyoxylate + H2O + Nicotinamide adenine dinucleotide => 2 H+ + Nicotinamide adenine dinucleotide - reduced + Oxalate  (cytosol)
   Genes: k141_28_146 or k141_40_144

3. Serine-glyoxilate aminotransferase, EC 2.6.1.45
   Glyoxylate + L-Serine <=> Glycine + Hydroxypyruvate  (cytosol)

4. (3R)-3-Hydroxybutanoyl-CoA hydro-lyase, EC 4.2.1.55
   (R)-3-Hydroxybutyryl-CoA <=> Crotonoyl-CoA + H2O  (cytosol)
   Genes: k141_37_50 or k141_37_51

Genes: k141_28_146, k141_40_144, k141_37_50, k141_37_51